One subsystem of output_orthofinder_from_IAI1 (PaulineGHG/aucomana), a genome-scale metabolic model of an organism or community that the file does not name: 3 reactions and 2 genes.

1. xyloglucan XXLG oligosaccharide β-galactosidase
   XXLG xyloglucan oligosaccharide + H2O → XXXG xyloglucan oligosaccharide + Galactose  (cytosol)
   Genes: (EC042_3369) or (EC042_0381)

2. xyloglucan XLXG oligosaccharide β-galactosidase
   XLXG xyloglucan oligosaccharide + H2O → XXXG xyloglucan oligosaccharide + Galactose  (cytosol)
   Genes: (EC042_3369) or (EC042_0381)

3. xyloglucan XLLG oligosaccharide β-galactosidase
   XLLG xyloglucan oligosaccharide + 2 H2O → XXXG xyloglucan oligosaccharide + 2 Galactose  (cytosol)
   Genes: (EC042_3369) or (EC042_0381)

Genes: EC042_3369, EC042_0381

Subsystem: xyloglucan degradation II (exoglucanase)